One subsystem of 490.6 (emmamglass/PATHGENN), a genome-scale metabolic model of Neisseria sicca: 9 reactions and 10 genes.
The model file names no subsystems; reactions are grouped by the subsystem or pathway that their identifiers have in BiGG, VMH, KEGG or MetaCyc, so a group may be only a fragment of its pathway.
The model names genes by KEGG entries, such as marf:CJ739_2575. These are probably homologs, not this organism's own genes.

1. beta-D-Fructan fructohydrolase, EC 3.2.1.80
   Levan + H2O ⇌ D-Fructose  (cytosol)
   Genes: marf:CJ739_2575

2. Protein-N(pai)-phosphohistidine:sugar N(pai)-phosphotransferase, EC 2.7.1.69
   Protein N-pros-phosphohistidine + D-Fructose ⇌ D-fructose-1-phosphate + Protein histidine  (cytosol)
   Genes: cpo:COPRO5265_0217

3. D-Fructose 1-phosphate D-glyceraldehyde-3-phosphate-lyase, EC 4.1.2.13
   D-fructose-1-phosphate ⇌ Glycerone-phosphate + D-Glyceraldehyde  (cytosol)
   Genes: nsi:A6J88_02355

4. Protein-N(pai)-phosphohistidine:sugar N(pai)-phosphotransferase, EC 2.7.1.69
   D-Mannitol + Protein N-pros-phosphohistidine ⇌ 1-O-phosphonato-D-mannitol + Protein histidine  (cytosol)
   Genes: dat:HRM2_08670

5. Protein-N(pai)-phosphohistidine:sugar N(pai)-phosphotransferase, EC 2.7.1.69
   beta-D-Mannose + Protein N-pros-phosphohistidine ⇌ D-mannose-6-phosphate + Protein histidine  (cytosol)
   Genes: nsi:A6J88_00345

6. D-Mannose 6-phosphate 1,6-phosphomutase, EC 5.4.2.8
   D-Mannose1-phosphate ⇌ D-mannose-6-phosphate  (cytosol)
   Genes: nsi:A6J88_11915

7. ATP:D-fructose 6-phosphotransferase, EC 2.7.1.1, 2.7.1.4
   ATP + D-Fructose ⇌ ADP + H+ + 6-O-phosphonato-beta-D-fructofuranose  (cytosol)
   Genes: nsi:A6J88_12925

8. Mannose-1-Phosphate Guanylyltransferase, EC 2.7.7.13
   D-Mannose1-phosphate + GTP → PPi + GDP-mannose  (cytosol)
   Genes: nio:NITINOP_3384

9. D-Allose-6-Phosphate Aldose-Ketose-Isomerase, EC 5.3.1.-
   D-Allose 6-phosphate ⇌ Allulose 6-phosphate  (cytosol)
   Genes: dfg:B0537_15720 or nsi:A6J88_02385

Genes: marf:CJ739_2575, nio:NITINOP_3384, cpo:COPRO5265_0217, nsi:A6J88_02355, dfg:B0537_15720, nsi:A6J88_02385, nsi:A6J88_12925, dat:HRM2_08670, nsi:A6J88_11915, nsi:A6J88_00345

Subsystem: Fructose and mannose metabolism